One subsystem of Path2Models BMID000000142050, a genome-scale metabolic model of Corynebacterium diphtheriae (strain 241): 26 reactions and 46 genes.
The model assigns no subsystems; reactions are grouped by the KEGG pathway of their KEGG reaction, so a group may be only a fragment of its pathway. Arrows are two-way because the pipeline did not curate directions.

- H2O + cis-aconitate(3-) <=> isocitrate(3-) in the intracellular. isocitrate hydro-lyase (cis-aconitate-forming) (EC 4.2.1.3), encoded by CD241_1214. KEGG R01900.
- CO(2) + 2-oxoglutarate + NADPH <=> NADP(+) + isocitrate(3-) in the intracellular. Isocitrate:NADP+ oxidoreductase (decarboxylating) (EC 1.1.1.42), encoded by CD241_0570. KEGG R00267.
- (6R)-5,10-methylenetetrahydrofolate + NADP(+) <=> (6R)-5,10-methenyltetrahydrofolate + NADPH in the intracellular. 5,10-methylenetetrahydrofolate:NADP+ oxidoreductase (EC 1.5.1.5), encoded by CD241_0558 or MetaCyc_GHE3_576_MONOMER. KEGG R01220.
- H2O + (6R)-5,10-methenyltetrahydrofolate <=> H(+) + 10-formyltetrahydrofolate(2-) in the intracellular. 5,10-Methenyltetrahydrofolate 5-hydrolase (decyclizing) (EC 3.5.4.9, 6.3.4.3), encoded by CD241_0558 or MetaCyc_GHE3_576_MONOMER. KEGG R01655.
- ATP + formate + (6S)-5,6,7,8-tetrahydrofolate <=> 10-formyltetrahydrofolate(2-) + ADP + phosphate in the intracellular. Formate:tetrahydrofolate ligase (ADP-forming) (EC 3.5.4.9, 6.3.4.3), encoded by CD241_1183 or CD241_0752 or CD241_0753 or CD241_1953 or MetaCyc_GHE3_1216_MONOMER. KEGG R00943.
- H2O + cis-aconitate(3-) <=> citrate in the intracellular. citrate hydro-lyase (cis-aconitate-forming) (EC 4.2.1.3, 4.2.1.4), encoded by CD241_1214 or MetaCyc_GHE3_1248_MONOMER. KEGG R01325.
- CoA + citrate + ATP <=> acetyl-CoA(4-) + oxaloacetate + ADP + phosphate in the intracellular. acetyl-CoA:oxaloacetate C-acetyltransferase [(pro-S)-carboxymethyl-forming, ADP-phosphorylating] (EC 2.3.3.8, 4.1.3.6), encoded by CD241_0712 or CD241_0757. KEGG R00352.
- CoA + acetyl phosphate(2-) <=> acetyl-CoA(4-) + phosphate in the intracellular. acetyl-CoA:phosphate acetyltransferase (EC 2.3.1.8), encoded by CD241_1951 or MetaCyc_GHE3_2003_MONOMER. KEGG R00230.
- H(+) + malonyl-CoA(5-) + ADP + phosphate <=> acetyl-CoA(4-) + ATP + bicarbonate in the intracellular. Acetyl-CoA:carbon-dioxide ligase (ADP-forming) (EC 6.4.1.2), encoded by CD241_0714 or CD241_0589. KEGG R00742.
- pyruvate + ATP + bicarbonate <=> H(+) + oxaloacetate + ADP + phosphate in the intracellular. Pyruvate:carbon-dioxide ligase (ADP-forming) (EC 6.4.1.1), encoded by CD241_0586 or CD241_0674 or MetaCyc_GHE3_604_MONOMER. KEGG R00344.
- H(+) + NADH(2-) + oxaloacetate <=> NAD(+) + (S)-malate in the intracellular. (S)-malate:NAD+ oxidoreductase (EC 1.1.1.299, 1.1.1.37, 1.1.1.38), encoded by CD241_1719 or MetaCyc_GHE3_1756_MONOMER. KEGG R00342.
- H2O + fumarate(2-) <=> (S)-malate in the intracellular. (S)-malate hydro-lyase (fumarate-forming) (EC 4.2.1.2), encoded by CD241_0844 or MetaCyc_GHE3_869_MONOMER. KEGG R01082.
- H(+) + NADH(2-) + (6R)-5,10-methylenetetrahydrofolate <=> 5-methyltetrahydrofolate(2-) + NAD(+) in the intracellular. 5-methyltetrahydrofolate:NAD+ oxidoreductase (EC 1.5.1.20), encoded by CD241_1547 or MetaCyc_GHE3_1581_MONOMER. KEGG R07168.
- H(+) + oxaloacetate + phosphate <=> CO(2) + H2O + phosphoenolpyruvate in the intracellular. phosphate:oxaloacetate carboxy-lyase (adding phosphate;phosphoenolpyruvate-forming) (EC 4.1.1.31), encoded by CD241_1033 or CD241_2066. KEGG R00345.
- H(+) + CO(2) + reduced ferredoxin + acetyl-CoA(4-) <=> CoA + oxidized ferredoxin + pyruvate in the intracellular. pyruvate:ferredoxin 2-oxidoreductase (CoA-acetylating) (EC 1.2.7.-, 1.2.7.1), encoded by CD241_0307 or CD241_0320 or CD241_0585 or CD241_1620. KEGG R01196.
- 2 H(+) + CO(2) + 2 reduced ferredoxin + succinyl-CoA(5-) <=> CoA + 2 oxidized ferredoxin + 2-oxoglutarate in the intracellular. 2-oxoglutarate:ferredoxin oxidoreductase (decarboxylating) (EC 1.2.7.3), encoded by CD241_0307 or CD241_0585 or CD241_1574. KEGG R01197.
- H2O + pyruvate + ATP <=> 2 H(+) + AMP + phosphoenolpyruvate + phosphate in the intracellular. ATP:pyruvate,water phosphotransferase (EC 2.7.9.2), encoded by CD241_1491. KEGG R00199.
- H(+) + (S)-methylmalonyl-CoA(5-) + ADP + phosphate <=> ATP + bicarbonate + propionyl-CoA(4-) in the intracellular. Propanoyl-CoA:carbon-dioxide ligase (ADP-forming) (EC 6.4.1.3), encoded by CD241_0598 or CD241_0600. KEGG R01859.
- acetyl-CoA(4-) + glyoxylate <=> (S)-malyl-CoA in the intracellular. (3S)-3-carboxy-3-hydroxypropanoyl-CoA glyoxylate-lyase (acetyl-CoA-forming) (EC 4.1.3.24), encoded by MetaCyc_GHE3_780_MONOMER. KEGG R00473.
- diphosphate(3-) + AMP + acetyl-CoA(4-) <=> CoA + acetate + ATP in the intracellular. Acetate:CoA ligase (AMP-forming) (EC 6.2.1.1), encoded by MetaCyc_GHE3_339_MONOMER. KEGG R00235.
- acetyl phosphate(2-) + ADP <=> acetate + ATP in the intracellular. ATP:acetate phosphotransferase (EC 2.7.2.1, 2.7.2.15), encoded by CD241_1950 or MetaCyc_GHE3_2002_MONOMER. KEGG R00315.
- H2O + crotonoyl-CoA(4-) <=> (S)-3-hydroxybutanoyl-CoA(4-) in the intracellular. (S)-3-Hydroxybutanoyl-CoA hydro-lyase (EC 4.2.1.-, 4.2.1.116, 4.2.1.17, 4.2.1.55), encoded by CD241_0716. KEGG R03026.
- succinyl-CoA(5-) <=> (R)-methylmalonyl-CoA(5-) in the intracellular. (R)-Methylmalonyl-CoA CoA-carbonylmutase (EC 5.4.99.2), encoded by CD241_1203 or CD241_1204. KEGG R00833.
- (R)-methylmalonyl-CoA(5-) <=> (S)-methylmalonyl-CoA(5-) in the intracellular. Methylmalonyl-CoA epimerase (EC 5.1.99.1), encoded by CD241_0965. KEGG R02765.
- H2O + acryloyl-CoA(4-) <=> 3-hydroxypropanoyl-CoA(4-) in the intracellular. 3-Hydroxypropionyl-CoA hydro-lyase (EC 4.2.1.116, 4.2.1.17), encoded by CD241_0716. KEGG R03045.
- H(+) + succinate(2-) + FAD <=> H(+) + FADH2 + fumarate(2-) in the intracellular. Succinate:(acceptor) oxidoreductase (EC 1.3.5.1, 1.3.99.1), encoded by CD241_0309 or CD241_0310 or CD241_0311. KEGG R00408.

Subsystem: Carbon fixation pathways in prokaryotes